Lactobacillus plantarum strain CIF17AN2 (Tjmoutinho/Lactobacillus): Lysine biosynthesis
Organism: Lactiplantibacillus plantarum
7 reactions and 4 genes.
The model file names no subsystems; reactions are grouped by the subsystem or pathway that their identifiers have in BiGG, VMH, KEGG or MetaCyc, so a group may be only a fragment of its pathway.

- H2O + N-acetyl-LL-2,6-diaminopimelate ⇌ Acetate + LL-2,6-Diaminopimelate in the cytosol. N6-Acetyl-LL-2,6-diaminoheptanedioate amidohydrolase (EC 3.5.1.47), encoded by 1590_._344_._peg_._2519.
- LL-2,6-Diaminopimelate ⇌ meso-2,6-Diaminopimelate in the cytosol. LL-2,6-Diaminoheptanedioate 2-epimerase (EC 5.1.1.7), encoded by 1590_._344_._peg_._1239.
- H+ + meso-2,6-Diaminopimelate ⇌ CO2 + L-Lysine in the cytosol. meso-2,6-diaminoheptanedioate carboxy-lyase (L-lysine-forming) (EC 4.1.1.20), encoded by 1590_._344_._peg_._1853.
- ATP + meso-2,6-Diaminopimelate + UDP-N-acetylmuramoyl-L-alanyl-D-glutamate → ADP + Phosphate + H+ + UDP-N-acetylmuramoyl-L-alanyl-D-gamma-glutamyl-meso-2-6-diaminopimelate in the cytosol. UDP-N-acetylmuramoyl-L-alanyl-D-glutamate:(L)-meso-2,6-diaminoheptanedioate gamma-ligase (ADP-forming) (EC 6.3.2.13), no gene assigned.
- ATP + Ala-Ala + UDP-N-acetylmuramoyl-L-alanyl-D-gamma-glutamyl-meso-2-6-diaminopimelate → ADP + Phosphate + H+ + UDP-N-acetylmuramoyl-L-alanyl-D-glutamyl-6-carboxy-L-lysyl-D-alanyl- D-alanine in the cytosol. UDP-N-acetylmuramoyl-L-alanyl-D-glutamyl-meso-2,6-diaminoheptanedioate:D-alanyl-D-alanine ligase(ADP-forming) (EC 6.3.2.10, 6.3.2.15), no gene assigned.
- L-2-Amino-6-oxopimelate → H2O + H+ + tetrahydrodipicolinate in the cytosol. rxn03012 (EC 3.5.99.-), no gene assigned.
- H2O + Acetyl-CoA + tetrahydrodipicolinate ⇌ CoA + L-2-Acetamido-6-oxopimelate in the cytosol. Acetyl-CoA:L-2,3,4,5-tetrahydrodipicolinate N2-acetyltransferase (EC 2.3.1.89), encoded by 1590_._344_._peg_._2518.